SRR9206022.asm1 (Gibbons-Lab/2021_microbiome_course_data), a genome-scale metabolic model of an organism or community that the file does not name: subsystems with one or two reactions
The model file names no subsystems; reactions are grouped by the subsystem or pathway that their identifiers have in BiGG, VMH, KEGG or MetaCyc, so a group may be only a fragment of its pathway.

- H+ + L-Lactaldehyde + NADPH <=> 1,3-Propanediol + NADP+ in the cytosol. 1,3-propanediol dehydrogenase, encoded by k141_330_51.
Subsystem: Alternate Carbon

- 2-Dehydropantoate <=> 3-Methyl-2-oxobutanoate + Formaldehyde in the cytosol. 2-dehydropantoate formaldehyde-lyase (3-methyl-2-oxobutanoate-forming) (EC 2.1.2.11, 4.1.2.12), encoded by k141_460_16.
- Beta-Alanine + ATP + (R)-Pantoate => AMP + H+ + (R)-Pantothenate + Diphosphate in the cytosol. Pantoate---beta-alanine ligase (EC 6.3.2.1), encoded by k141_917_45.
Subsystem: Pantothenate and CoA biosynthesis

- 2-Oxoglutarate + H+ + Isochorismate <=> 2-Succinyl-6-hydroxy-2,4-cyclohexadiene-1-carboxylate + CO2 + Pyruvate in the cytosol. 2 succinyl 6 hydroxy 2 4 cyclohexadiene 1 carboxylate synthase (EC 2.2.1.9, 2.5.1.64, 4.1.1.71, 4.1.3.-, 4.2.99.20), encoded by k141_671_24.
- All-trans-Heptaprenyl diphosphate + Isopentenyl diphosphate => All-trans-Octaprenyl diphosphate + Diphosphate in the cytosol. R05611, encoded by k141_716_11.
Subsystem: Ubiquinone and other terpenoid-quinone biosynthesis

- Alpha-L-Arabinan (3 subunits) + 2 H2O => 3 L-Arabinose in the extracellular space. Alpha-N-arabinofuranosidase, encoded by k141_65_5.
- L-Arabinose + H+ + NADPH => L Arabinitol + NADP+ in the cytosol. Arabinose reductase (EC 1.1.1.2, 1.1.1.21), encoded by k141_301_27.
Subsystem: Pentose and glucuronate interconversions

- R Acetoin + CoA + NAD+ => Acetaldehyde + Acetyl-CoA + H+ + NADH in the cytosol. Acetoin dehydrogenase, encoded by k141_29_26 and k141_575_27.
Subsystem: Alternate Carbon, Butanediol Metabolism

- 2-Aminoethylphosphonate + Pyruvate => Phosphonoacetaldehyde + L-Alanine + H+ in the cytosol. 2 aminoethylphosphonate pyruvate transaminase (EC 2.6.1.37), encoded by k141_853_45.
- Phosphonoacetaldehyde + H2O => Acetaldehyde + Phosphate in the cytosol. Phosphonoacetaldehyde hydrolase (EC 3.11.1.1), encoded by k141_853_44 or k141_853_45 or k141_946_78.
Subsystem: aminophosphonate metabolism

- 2-Aminoethylphosphonate + Pyruvate <=> L-Alanine + Phosphonoacetaldehyde + H+ in the cytosol. 2 aminoethylphosphonate pyruvate transaminase, encoded by k141_853_45.
- H2O + Phosphonoacetaldehyde => Acetaldehyde + Phosphate in the cytosol. Phosphonoacetaldehyde hydrolase, encoded by k141_853_44.
Subsystem: Phosphonate and phosphinate metabolism

- 5-amino-1-(5-phospho-D-ribosyl)imidazole + 2 H+ => 4-Amino-5-hydroxymethyl-2-methylpyrimidine + Glycolaldehyde + Phosphate in the cytosol. 4 amino 5 hydroxymethyl 2 methylpyrimidine synthetase, encoded by k141_873_22.
- L-Cysteine + 1-deoxy-D-xylulose + Oxidized ferredoxin + L-Tyrosine => 4-Hydroxy-benzyl alcohol + 4-Methyl-5-(2-hydroxyethyl)-thiazole + CO2 + Reduced ferredoxin + H2O + 2 H+ + Ammonium + Pyruvate in the cytosol. Thiazole synthesis from xylulose, encoded by k141_873_23.
Subsystem: Thiamine metabolism

- 5-amino-1-(5-phospho-D-ribosyl)imidazole + H2O => 4-Amino-5-hydroxymethyl-2-methylpyrimidine + Glycolaldehyde + 0.5 O2 + Phosphate in the cytosol. 4 amino 5 hydroxymethyl 2 methylpyrimidine synthetase, encoded by k141_873_22.
- Dethiobiotin + 2 Sulfur => Biotin + Hydrogen sulfide in the cytosol. Biotin synthase (EC 2.8.1.6), encoded by k141_930_20.
Subsystem: Coenzymes and prosthetic groups

- O Acetyl L homoserine + Hydrogen sulfide => Acetate + L-Homocysteine + H+ in the cytosol. O-aceytlhomoserine thiol lyase, encoded by k141_398_30.
Subsystem: Amino acid metabolism: Cysteine and Methionine metabolism

- 5-amino-1-(5-phospho-D-ribosyl)imidazole + ATP + CO2 + H2O => 5-amino-1-(5-phospho-D-ribosyl)imidazole-4-carboxylate + ADP + 2 H+ + Phosphate in the cytosol. Phosphoribosylaminoimidazole carboxylase  ATP dependent, encoded by k141_326_35.
- ATP + Glycine + 5-Phospho-beta-D-ribosylamine <=> ADP + N1-(5-Phospho-D-ribosyl)glycinamide + H+ + Phosphate in the cytosol. Phosphoribosylamine---glycine ligase (EC 6.3.4.13), encoded by k141_716_20.
Subsystem: Purine metabolism (De novo)

- 5-amino-1-(5-phospho-D-ribosyl)imidazole + CO2 <=> 5-amino-1-(5-phospho-D-ribosyl)imidazole-4-carboxylate + H+ in the cytosol. Phosphoribosylaminoimidazole carboxylase (EC 4.1.1.21), encoded by k141_326_35 or (k141_326_35 and k141_920_13).
Subsystem: IMP Biosynthesis

- D-Glyceraldehyde + H+ + NADPH <=> Glycerol + NADP+ in the cytosol. Alcohol dehydrogenase  glycerol  NADP (EC 1.1.1.2, 1.1.1.21, 1.1.1.372, 1.1.1.72), encoded by k141_301_27 or k141_658_9 or k141_815_206.
Subsystem: Glycerolipid metabolism

- Chorismate + Ammonium => Anthranilate + H2O + H+ + Pyruvate in the cytosol. Anthranilate synthase 2 (EC 4.1.3.27), encoded by k141_330_47 or k141_330_48 or (k141_330_47 and k141_330_48).
- NADP+ + Quinate <=> 3-Dehydroquinate + H+ + NADPH in the cytosol. Quinate dehydrogenase  NADP, encoded by k141_917_5.
Subsystem: Phenylalanine, tyrosine and tryptophan biosynthesis

- L-Carnosine + H2O => Beta-Alanine + L-Histidine in the cytosol. Nalpha-(beta-alanyl)-L-histidine hydrolase IR, encoded by k141_930_244.
- Beta-Alanine + Pyruvate <=> L-Alanine + Malonate semialdehyde in the cytosol. B alanine pyruvate aminotransferase (EC 2.6.1.18), encoded by k141_930_20.
Subsystem: beta-Alanine metabolism

- Adenosine 5'-phosphosulfate + Reduced thioredoxin => AMP + 2 H+ + Sulfite + Oxidized thioredoxin in the cytosol. Adenosine 5'-phosphosulfate reductase; (EC 1.8.4.10), encoded by k141_1042_20 or k141_398_143.
- Methanethiol + 3 H2O + 3 NADP+ <=> 4 H+ + Methanesulfonate + 3 NADPH in the cytosol. Metanesulfonate reductase  NADPH2 (EC 1.8.2.2), no gene assigned.
Subsystem: Sulfur metabolism

- L-Arginine + H2O => Ornithine + Urea in the cytosol. Arginase (EC 3.5.3.1), encoded by k141_943_314.
Subsystem: Urea cycle/amino group metabolism

- L-Aspartate + H+ => L-Alanine + CO2 in the cytosol. Aspartate 4-decarboxylase (EC 4.1.1.12), encoded by k141_920_37.
Subsystem: Alanine, aspartate and glutamate metabolism

- Cellobiose + H2O => 2 D-Glucose in the periplasm. Beta glucosidase  periplasmic, encoded by k141_317_5.
Subsystem: Cell Envelope Biosynthesis, Cellulose Metabolism

- 3-Ureidoisobutyrate + H2O + 2 H+ => L-3-Amino-isobutanoate + CO2 + Ammonium in the cytosol. Beta ureidopropionase, no gene assigned.
Subsystem: Alternate Carbon and Nitrogen source, Nucleotide Metabolism

- 2 Hydrogen peroxide => 2 H2O + O2 in the cytosol. Catalase (EC 1.11.1.21, 1.11.1.6), encoded by k141_853_97.
- 2 H+ + 2 Superoxide anion => Hydrogen peroxide + O2 in the cytosol. Superoxide dismutase (EC 1.15.1.1), encoded by k141_873_27.
Subsystem: ROS Detoxification

- Choline + NAD+ => Betaine aldehyde + H+ + NADH in the cytosol. Choline dehydrogenase (EC 1.1.1.1), encoded by k141_815_206.
Subsystem: Other Amino Acid Metabolism

- Choline + FAD => Betaine aldehyde + FADH2 in the cytosol. Choline dehydrogenase  FAD dependent (EC 1.1.99.1), encoded by k141_815_206.
Subsystem: Other function

- FAD + H2O + D-Methionine => 2-keto-4-methylthiobutyrate + FADH2 + Ammonium in the cytosol. D Amino acid dehydrogenase  D met, no gene assigned.
Subsystem: Alternate Carbon and Nitrogen source, D Amino acids Metabolism

- NADH + Orotate + H+ => (S)-Dihydroorotate + NAD+ in the cytosol. Dihydoorotic acid dehydrogenase (EC 1.3.1.14), encoded by k141_0_5.
Subsystem: Pyrimidine Biosynthesis

- 2,5-diketo-D-gluconate + H+ + NADPH => 2-Dehydro-D-gluconate + NADP+ in the cytosol. 2 5 diketo D gluconate reductase, encoded by k141_301_27.
Subsystem: Alternate Carbon, Ascorbate and Aldarate Metabolism

- 2,3-diketo-5-methylthio-1-phosphopentane + H2O => 1,2-Dihydroxy-5-(methylthio)pent-1-en-3-one + Phosphate in the cytosol. Enolase-phosphatase E1 (EC 3.1.3.77), no gene assigned.
Subsystem: Methionine Salvage

- FADH2 + Menaquinone 8 => FAD + Menaquinol 8 in the cytosol. Menaquinone:FAD oxidoreductase, encoded by k141_859_45 or (k141_859_44 and k141_859_45).
Subsystem: Energy Metabolism

- Formate + NAD+ => CO2 + NADH in the cytosol. Formate dehydrogenase (EC 1.2.1.2), encoded by k141_301_4 or k141_795_48 or k141_943_140.
Subsystem: Methane metabolism

- Flavin mononucleotide reduced C17H21N4O9P + O2 + Taurine => Aminoacetaldehyde C2H5NO + FMN C17H19N4O9P + H2O + H+ + Sulfite in the cytosol. FMN dependent monooxygenase  taurine, no gene assigned.
Subsystem: Phosphate and sulfur

- 2 Reduced ferredoxin + H+ + NADP+ <=> 2 Oxidized ferredoxin + NADPH in the cytosol. Ferredoxin---NADP+ reductase (EC 1.18.1.2), encoded by k141_330_32.
- H+ + NADPH + 0.5 O2 => H2O + NADP+ in the cytosol. Mehler reaction (EC 1.6.3.2), encoded by k141_282_51.
Subsystem: Photosynthesis

- Farnesyl diphosphate + Isopentenyl diphosphate => Geranylgeranyl diphosphate + Diphosphate in the cytosol. Farnesyltranstransferase (EC 2.5.1.29), encoded by k141_638_5 or k141_716_11 or k141_815_165.
Subsystem: Cholesterol metabolism

- Glutaryl-CoA mitochondria <=> Crotonoyl-CoA + CO2 + H+ in the cytosol. GCDH, no gene assigned.
Subsystem: Lysine degradation

- Adenosyl cobinamide + GTP <=> Adenosyl cobinamide phosphate + GDP + H+ in the cytosol. GDOCBIK, encoded by k141_946_41.
Subsystem: Vitamin B12 and protoheme metabolism

- Beta-1,3/1,4-glucan (Barley, n=4, Glc beta1->3,4 Glc) + 3 H2O => 4 D-Glucose in the cytosol. Glucan hydrolysis by beta-1,4- and beta-1,3 glucosidase, encoded by k141_317_31 or k141_671_10.
- Beta-1,3/1,4-glucan (Barley, n=6, Glc beta1->3,4 Glc) + 5 H2O => 6 D-Glucose in the cytosol. Glucan hydrolysis by beta-1,4- and beta-1,3 glucosidase, encoded by k141_317_31 or k141_671_10.
Subsystem: Glucan Metabolism

- Glyoxylate + H+ + NADH + Ammonium => Glycine + H2O + NAD+ in the cytosol. Gylcine dehydrogenase (deamidating), encoded by k141_930_168.
Subsystem: Photorespiration/Glyoxylate Degredation

- (R)-S-Lactoylglutathione <=> Reduced glutathione + Methylglyoxal in the cytosol. Glyoxalase I; Ni-dependent (EC 4.4.1.5), encoded by k141_930_192.
Subsystem: Calvin cycle/Pentose phosphate pathway

- 2 Reduced glutathione + Hydrogen peroxide => Oxidized glutathione + 2 H2O in the extracellular space. Glutathione peroxidase (EC 1.11.1.9), encoded by k141_874_22.
- 2 Reduced glutathione + Hydrogen peroxide => Oxidized glutathione + 2 H2O in the cytosol. Glutathione peridoxase (EC 1.11.1.9), encoded by k141_655_77 or k141_874_22.
Subsystem: Glutathione metabolism

- H+ + NADPH <=> Hydrogen + NADP+ in the cytosol. Bidirectional [NiFe] Hydrogenase (EC 1.12.1.3, 1.12.1.5), encoded by k141_301_2 and k141_301_4.
Subsystem: Hydrogen production

- 2 H+ + Hydroxylamine + NADH <=> H2O + NAD+ + Ammonium in the cytosol. Hydroxylamine reductase (EC 1.7.1.10, 1.7.99.1), encoded by k141_460_5.
- Nitrate + Reduced thioredoxin => H2O + Nitrite + Oxidized thioredoxin in the cytosol. NTRARz, encoded by k141_655_77.
Subsystem: Nitrite metabolism

- All trans Hexaprenyl diphosphate + Isopentenyl diphosphate => All-trans-Heptaprenyl diphosphate + Diphosphate in the cytosol. Trans-hexaprenyltranstransferase (EC 2.5.1.-), encoded by k141_716_11.
Subsystem: Teichoic acid biosynthesis

- Mercaptopyruvate + Sulfite => Pyruvate + Thiosulfate in the cytosol. 3-Mercaptopyruvate:Cyanide Sulfurtransferase, no gene assigned.
Subsystem: Sulfite metabolism

- Isocitrate + NAD+ <=> 2-Oxoglutarate + CO2 + NADH in the cytosol. Isocitrate dehydrogenase (NAD) (EC 1.1.1.286, 1.1.1.41), encoded by k141_946_9.
Subsystem: Citrate cycle (TCA cycle)

- Acetyl-CoA + 20 H+ + 7 Malonyl CoA + 14 NADPH => 7 CO2 + 8 CoA + 6 H2O + Hexadecanoate (n-C16:0) + 14 NADP+ in the cytosol. B-ketoacyl synthetase (palmitate, n-C16:0) (EC 2.3.1.41, 2.3.1.85), encoded by (k141_378_25 and k141_599_32) or (k141_378_25 and k141_658_23 and k141_815_220) or (k141_378_25 and k141_599_32 and k141_658_23 and k141_704_96 and k141_815_220).
Subsystem: Fatty acid elongation

- H+ [extracellular space] + Potassium [cytosol] => H+ [cytosol] + Potassium [extracellular space]. Potassium transport out via proton antiport, encoded by k141_351_57.
- Zinc [extracellular space] => Zinc [cytosol]. Cation Diffusion Facilitator (Cdf) Tcdb:2.A.4.2.3, encoded by k141_335_41 or k141_400_30 or k141_710_8 or k141_865_96.
Subsystem: Channel-type facilitator

- 2-Oxoglutarate + L-Lysine <=> L 2 Aminoadipate 6 semialdehyde + L-Glutamate in the cytosol. R00457, no gene assigned.
Subsystem: L-alpha-aminoadipic acid (L-AAA) biosynthesis

- H2O + Laminaribiose => 2 D-Glucose in the cytosol. Laminaribiase, encoded by k141_317_31 or k141_671_10.
Subsystem: Laminarine Metabolism

- 2-C-methyl-D-erythritol 4-phosphate + CTP + H+ => 4-(cytidine 5'-diphospho)-2-C-methyl-D-erythritol + Diphosphate in the cytosol. 2-C-methyl-D-erythritol 4-phosphate cytidylyltransferase, encoded by k141_814_15.
Subsystem: Cofactor and Prosthetic Group Biosynthesis, Terpenoid backbone biosynthesis

- H2O + 1D-myo-Inositol 1-phosphate => Myo-Inositol + Phosphate in the cytosol. Myo-inositol 1-phosphatase, encoded by k141_655_42.
- Phosphoenolpyruvate + UDP-N-acetyl-D-glucosamine => Phosphate + UDP-N-acetyl-3-O-(1-carboxyvinyl)-D-glucosamine in the cytosol. UDP-N-acetylglucosamine 1-carboxyvinyltransferase, encoded by k141_853_37.
Subsystem: Cell Wall/Membrane/Envelope Metabolism

- 2 H+ + 5,10-Methylenetetrahydrofolate + NADPH => 5-Methyltetrahydrofolate + NADP+ in the cytosol. 5, 10 methylenetetrahydrofolate reductase NADPH (EC 1.5.1.20), encoded by k141_1042_64 or k141_933_21.
Subsystem: Cofactor biosynthesis: Folate biosynthesis

- H+ + Ammonia <=> Ammonium in the cytosol. Ammomnium proton dissociation, spontaneous (no gene).
Subsystem: Other

- ATP + H2O => ADP + H+ + Phosphate in the cytosol. Nucleoside-triphosphatase (ATP) (EC 3.6.1.15, 3.6.1.3, 3.6.1.5, 3.6.1.8, 3.6.3.1, 3.6.3.10, 3.6.3.11, 3.6.3.12, 3.6.3.14, 3.6.3.15, 3.6.3.16, 3.6.3.17, 3.6.3.18, 3.6.3.19, 3.6.3.2, 3.6.3.20, 3.6.3.21, 3.6.3.22, 3.6.3.23, 3.6.3.24, 3.6.3.25, 3.6.3.26, 3.6.3.27, 3.6.3.28, 3.6.3.29, 3.6.3.3, 3.6.3.30, 3.6.3.31, 3.6.3.32, 3.6.3.33, 3.6.3.34, 3.6.3.35, 3.6.3.36, 3.6.3.37, 3.6.3.38, 3.6.3.39, 3.6.3.4, 3.6.3.40, 3.6.3.41, 3.6.3.42, 3.6.3.43, 3.6.3.44, 3.6.3.46, 3.6.3.47, 3.6.3.48, 3.6.3.49, 3.6.3.5, 3.6.3.50, 3.6.3.51, 3.6.3.52, 3.6.3.53, 3.6.3.54, 3.6.3.6, 3.6.3.7, 3.6.3.8, 3.6.3.9, 3.6.4.1, 3.6.4.10, 3.6.4.11, 3.6.4.12, 3.6.4.13, 3.6.4.2, 3.6.4.3, 3.6.4.4, 3.6.4.5, 3.6.4.6, 3.6.4.7, 3.6.4.8, 3.6.4.9), encoded by k141_398_109 or k141_45_12.
- ATP + H2O => ADP + H+ + Phosphate in the cytosol. ATP maintenance requirement (EC 3.6.1.15, 3.6.1.3, 3.6.1.5), no gene assigned.
Subsystem: Biomass and maintenance functions

- H+ + Lipoamide + Pyruvate => S-Acetyldihydrolipoamide + CO2 in the cytosol. Pyruvate dehydrogenase (lipoamide) (EC 1.2.4.1), encoded by k141_575_28.
- S-Acetyldihydrolipoamide + CoA <=> Acetyl-CoA + Dihydrolipoamide in the cytosol. Pyruvate dehydrogenase (dihydrolipoamide) reversible (EC 2.3.1.12, 2.3.1.168), encoded by k141_575_28.
Subsystem: Gluconeogenesis

- Pyridoxamine + Pyruvate <=> L-Alanine + Pyridoxal in the cytosol. Pyridoxamine-pyruvic transaminase, no gene assigned.
- O2 + Pyridoxine => Hydrogen peroxide + Pyridoxal in the cytosol. Pyridoxine oxidase (EC 1.1.3.12, 1.4.3.5), encoded by k141_930_189.
Subsystem: Vitamin B6 metabolism

- H2O + Phenethylamine + Pyrroloquinoline-quinone => Ammonium + Phenylacetaldehyde + Reduced pyrroloquinoline-quinone in the periplasm. Phenethylamine pqq  oxidoreductase  deaminating, no gene assigned.
Subsystem: Aromatic Compounds Degradation, Phenylacetyl CoA Catabolom

- 47 GDP + Polyphosphate 50 => 47 GTP + Inorganic triphosphate in the cytosol. Polyphosphate utilization  GDP dependent, encoded by k141_330_58.
- 47 ATP + Inorganic triphosphate <=> 47 ADP + Polyphosphate 50 in the cytosol. Polyphosphate kinase  PolyP synthesis, encoded by k141_330_58.
Subsystem: Inorganic polyphosphates metabolism

- D-4'-Phosphopantothenate + ATP + L-Cysteine => N-((R)-4-Phosphopantothenoyl)-L-cysteine + AMP + H+ + Diphosphate in the cytosol. 4'-Phosphopantothenate:L-cysteine ligase (EC 6.3.2.5), encoded by k141_401_29.
Subsystem: CoA Biosynthesis

- Alpha-D-Ribose 5-phosphate + Uracil => H2O + Pseudouridine 5 phosphate in the cytosol. Pseudouridylate synthase, encoded by k141_815_77.
Subsystem: Translation

- 2 Hydrogen peroxide + Pyridoxamine => 2 H2O + Ammonium + 0.5 O2 + Pyridoxal in the cytosol. Pyridoxal oxidase (EC 1.4.3.5), encoded by k141_930_189.
Subsystem: Pyridoxine Metabolism

- H2O + Raffinose => D-Fructose + Melibiose in the cytosol. Raffinose hydrolyzing enzyme (EC 3.2.1.26), encoded by k141_859_16.
Subsystem: Raffinose Metabolism

- Fumarate [extracellular space] + Succinate [cytosol] <=> Fumarate [cytosol] + Succinate [extracellular space]. Succinate:fumarate antiporter, encoded by k141_1052_19.
Subsystem: FUM transport

- L-Cysteine + 1-deoxy-D-xylulose + L-Tyrosine => 4-Hydroxy-benzyl alcohol + 4-Methyl-5-(2-hydroxyethyl)-thiazole + CO2 + H2O + 2 H+ + Ammonium + Pyruvate in the cytosol. THZSN, encoded by k141_873_20.
Subsystem: Thiamin Biosynthesis

- 2-Oxoglutarate + L-Tryptophan <=> L-Glutamate + Indolepyruvate in the cytosol. Tryptophan transaminase (EC 2.6.1.27), encoded by k141_282_59 or k141_398_11 or k141_398_38 or k141_814_3 or k141_815_87.
Subsystem: Tryptophan metabolism

- H2O + UDP-N-acetyl-D-glucosamine <=> N-Acetyl-D-mannosamine + H+ + UDP in the cytosol. UDP-N-acetyl-D-glucosamine 2-epimerase (Hydrolysis) (EC 3.2.1.183, 5.1.3.14, 5.1.3.7), encoded by k141_356_14 or k141_943_187 or k141_943_91.
- UDP-N-acetyl-D-glucosamine <=> UDP-N-acetyl-D-galactosamine in the cytosol. UDP-N-acetylglucosamine 4-epimerase (EC 5.1.3.2, 5.1.3.7), encoded by k141_1048_16 or k141_795_88 or k141_943_187.
Subsystem: Aminosugar metabolism